AGORA 1.03 Prevotella bryantii C21a: Folate metabolism
Organism: Prevotella bryantii C21a
25 reactions and 18 genes.

- chorismate + L-glutamine → 4-amino-4-deoxychorismate + L-glutamate(1-) in the cytosol. 4-amino-4-deoxychorismate synthase (EC 2.6.1.85), encoded by g.208709.CDS.271 or g.208709.CDS.271 or g.208709.CDS.2153.
- 4-amino-4-deoxychorismate → 4-Aminobenzoate + proton + pyruvate in the cytosol. 4-aminobenzoate synthase (EC 4.1.3.38), encoded by g.208709.CDS.2466.
- 2-Amino-4-hydroxy-6-hydroxymethyl-7,8-dihydropteridine + 4-Aminobenzoate → Dihydropteroate + Water in the cytosol. dihydropteroate synthase, encoded by g.208709.CDS.1448.
- ATP + Dihydropteroate + L-glutamate(1-) → ADP + 7,8-Dihydrofolate + proton + hydrogenphosphate in the cytosol. dihydrofolate synthase (EC 6.3.2.12, 6.3.2.17), encoded by g.208709.CDS.470 and g.208709.CDS.470.
- 7,8-Dihydrofolate + proton + Nicotinamide adenine dinucleotide phosphate - reduced ⇌ Nicotinamide adenine dinucleotide phosphate + 5,6,7,8-Tetrahydrofolate in the cytosol. Dihydrofolate Reductase (EC 1.5.1.3), encoded by unknown gene.
- ATP + L-glutamate(1-) + 5,6,7,8-Tetrahydrofolate → ADP + proton + hydrogenphosphate + Tetrahydrofolyl-[Glu](2) in the cytosol. TetrahydrofolateL-glutamate gamma-ligase (ADP-forming) (EC 6.3.2.17), encoded by g.208709.CDS.470 and g.208709.CDS.470.
- ATP + Formate + 5,6,7,8-Tetrahydrofolate → 10-Formyltetrahydrofolate + ADP + hydrogenphosphate in the cytosol. Formate-Tetrahydrofolate Ligase, encoded by g.208709.CDS.207.
- 10-Formyltetrahydrofolate + ATP + 4 L-glutamate(1-) → 10-formyltetrahydrofolate-[Glu](5) + ADP + 3 Water + proton + hydrogenphosphate in the cytosol. Folylpolyglutamate Synthetase (10Fthf), encoded by g.208709.CDS.470 and g.208709.CDS.470.
- 10-Formyltetrahydrofolate + Water → Formate + proton + 5,6,7,8-Tetrahydrofolate in the cytosol. formyltetrahydrofolate deformylase (EC 3.5.1.10), encoded by g.208709.CDS.1261.
- 5-Formiminotetrahydrofolate + L-glutamate(1-) ⇌ N-Formimidoyl-L-glutamate + proton + 5,6,7,8-Tetrahydrofolate in the cytosol. Glutamate formiminotransferase (EC 2.1.2.5) @ Glutamate formyltransferase, encoded by g.208709.CDS.979.
- Glycine + Nicotinamide adenine dinucleotide + 5,6,7,8-Tetrahydrofolate → carbon dioxide + 5,10-Methylenetetrahydrofolate + Nicotinamide adenine dinucleotide - reduced + Ammonium in the cytosol. Glycine Cleavage System (EC 1.4.4.2, 1.8.1.4, 2.1.2.10), no gene assigned.
- 5-Methyltetrahydrofolate + Nicotinamide adenine dinucleotide phosphate ⇌ 2 proton + 5,10-Methylenetetrahydrofolate + Nicotinamide adenine dinucleotide phosphate - reduced in the cytosol. methylenetetrahydrofolate reductase NADPH2, encoded by g.208709.CDS.1101.
- 5,10-Methylenetetrahydrofolate + Nicotinamide adenine dinucleotide phosphate ⇌ 5,10-Methenyltetrahydrofolate + Nicotinamide adenine dinucleotide phosphate - reduced in the cytosol. Methylenetetrahydrofolate Dehydrogenase (NADP) (EC 1.5.1.5), encoded by g.208709.CDS.653 and g.208709.CDS.653.
- Water + 5,10-Methenyltetrahydrofolate ⇌ 10-Formyltetrahydrofolate + proton in the cytosol. Methenyltetrahydrofolate Cyclohydrolase (EC 1.5.1.15, 3.5.4.9), encoded by g.208709.CDS.207 or (g.208709.CDS.653 and g.208709.CDS.653).
- 5-Methyltetrahydrofolate + Nicotinamide adenine dinucleotide ⇌ 2 proton + 5,10-Methylenetetrahydrofolate + Nicotinamide adenine dinucleotide - reduced in the cytosol. 5-Methyltetrahydrofolate:NAD+ Oxidoreductase / Ec:1.5.1.20, encoded by g.208709.CDS.1101.
- 2-Amino-4-hydroxy-6-hydroxymethyl-7,8-dihydropteridine diphosphate + 4-Aminobenzoate → Dihydropteroate + Diphosphate in the cytosol. dihydropteroate synthase (EC 2.5.1.15), encoded by g.208709.CDS.1448.
- 7,8-dihydroneopterin 3-triphosphate(4-) + 3 Water → Dihydroneopterin + 2 proton + 3 hydrogenphosphate in the cytosol. alkaline phosphatase (Dihydroneopterin) (EC 3.1.3.1), encoded by g.208709.CDS.368.
- Dihydroneopterin → 2-Amino-4-hydroxy-6-hydroxymethyl-7,8-dihydropteridine + glycolaldehyde in the cytosol. dihydroneopterin aldolase, encoded by g.208709.CDS.1182.
- 2-Amino-4-hydroxy-6-hydroxymethyl-7,8-dihydropteridine + ATP → 2-Amino-4-hydroxy-6-hydroxymethyl-7,8-dihydropteridine diphosphate + AMP + proton in the cytosol. 2-amino-4-hydroxy-6-hydroxymethyldihydropteridine diphosphokinase, encoded by g.208709.CDS.1199 or g.208709.CDS.1208.
- meso-2,6-Diaminoheptanedioate + Water + Nicotinamide adenine dinucleotide phosphate ⇌ proton + L-2-Amino-6-oxopimelate + Nicotinamide adenine dinucleotide phosphate - reduced + Ammonium in the cytosol. Meso-diaminopimelate D-dehydrogenase, encoded by g.208709.CDS.1263.
- 5-formyltetrahydrofolate(2-) + ATP → ADP + 5,10-Methenyltetrahydrofolate + hydrogenphosphate in the cytosol. 5-Formethyltetrahydrofolate Cyclo-Ligase (EC 6.3.3.2), encoded by g.208709.CDS.227.
- GTP + Water → Formamidopyrimidine nucleoside triphosphate in the cytosol. GTP 7, 8-8, 9-Dihydrolase (EC 3.5.4.16), encoded by g.208709.CDS.1708 or g.208709.CDS.220.
- Formamidopyrimidine nucleoside triphosphate + Water → 2,5-Diaminopyrimidine nucleoside triphosphate + Formate + proton in the cytosol. Formamidopyrimidine Nucleoside Triphosphate 7, 8-8, 9-Dihydrolase (EC 3.5.4.16), encoded by g.208709.CDS.1708 or g.208709.CDS.220.
- 2,5-Diaminopyrimidine nucleoside triphosphate → 2,5-Diamino-6-(5-triphosphoryl-3,4-trihydroxy-2-oxopentyl)- amino-4-oxopyrimidine in the cytosol. GTP 7, 8-8, 9-Dihydrolase (EC 3.5.4.16), encoded by g.208709.CDS.1708 or g.208709.CDS.220.
- 7,8-dihydroneopterin 3-triphosphate(4-) + Water → 2,5-Diamino-6-(5-triphosphoryl-3,4-trihydroxy-2-oxopentyl)- amino-4-oxopyrimidine in the cytosol. 2-Amino-4-Hydroxy-6- (Erythro-1, 2, 3-Trihydroxypropyl) Dihydropteridine Triphosphate 7, 8-8, 9-Dihydrolase (EC 3.5.4.16), encoded by g.208709.CDS.1708 or g.208709.CDS.220.